Citric acid cycle in Helicobacter pylori OK310
Subsystem of AGORA2 Helicobacter pylori OK310, a genome-scale metabolic model of Helicobacter pylori OK310, version 2.01. It holds 15 reactions and 17 genes.
Reactions are grouped by the subsystem they have in other AGORA2 strains.

- Citrate <-> cis-Aconitate + H2O in the cytoplasm. aconitase (half-reaction A, Citrate hydro-lyase) (EC 4.2.1.3), encoded by HPOK310_RS02870. MetaNetX MNXR443.
- cis-Aconitate + H2O <-> Isocitrate in the cytoplasm. aconitase (half-reaction B, Isocitrate hydro-lyase) (EC 4.2.1.3), encoded by HPOK310_RS02870. MetaNetX MNXR30609.
- Isocitrate + NADP+ -> 2-Oxoglutarate + CO2 + NADPH in the cytoplasm. Isocitrate Dehydrogenase (NADP) (EC 1.1.1.42), encoded by 1248726.3.1335_7.peg.
- CO2 + Reduced ferredoxin + Succinyl-CoA <-> 2-Oxoglutarate + CoA + Oxidized ferredoxin + H+ in the cytoplasm. 2-oxoglutarate synthase (rev) (EC 1.2.7.3), encoded by 1248726.3.791_17.peg or 1248726.3.792_15.peg or 1248726.3.793_14.peg or 1248726.3.794_16.peg. MetaNetX MNXR84838.
- Citrate + CoA + H+ <-> Acetyl-CoA + H2O + Oxaloacetate in the cytoplasm. Oxaloacetate synthase, reversible (EC 2.3.3.1, 2.3.3.3, 4.1.3.7), encoded by 1248726.3.1336.peg. MetaNetX MNXR1298.
- FAD + L-malate <-> FADH2 + Oxaloacetate in the cytoplasm. (S)-Malate:FAD oxidoreductase (EC 1.1.5.4), encoded by HPOK310_RS00495. MetaNetX MNXR82305.
- ITP(3-) + Oxaloacetate -> CO2 + IDP(3-) + Phosphoenolpyruvate in the cytoplasm. ITP oxaloacetate carboxy lyase adding ITP phosphoenolpyruvate forming, irreversible, encoded by HPOK310_RS02555 or WP_015428863.1.
- FADH2 + Ubiquinone-8 <-> FAD + Ubiquinol-8 in the cytoplasm. succinate dehyrdogenase (EC 1.3.99.1), encoded by HPOK310_RS01000 and HPOK310_RS00995. MetaNetX MNXR84240.
- Fumarate + Menaquinol 8 -> Menaquinone 8 + Succinate in the cytoplasm. fumarate reductase (EC 1.3.99.1), encoded by 1248726.3.214_22.peg or 1248726.3.215_25.peg. MetaNetX MNXR26704.
- L-malate + Menaquinone 8 -> Menaquinol 8 + Oxaloacetate in the cytoplasm. Malate dehydrogenase (menaquinone 8 as acceptor) (EC 1.1.5.4), encoded by 1248726.3.103_40.peg. MetaNetX MNXR26688.
- FAD + Succinate <-> FADH2 + Fumarate in the cytoplasm. succinate dehydrogenase (EC 1.3.5.2), encoded by (unknown gene and HPOK310_RS01000 and HPOK310_RS00995) or WP_015428620.1. MetaNetX MNXR82874.
- 2-Demethylmenaquinol 8 + Fumarate -> 2-Demethylmenaquinone 8 + Succinate in the cytoplasm. fumarate reductase (EC 1.3.99.1), encoded by 1248726.3.214_22.peg or 1248726.3.215_25.peg. MetaNetX MNXR69006.
- Fumarate + Ubiquinol-8 -> Ubiquinone-8 + Succinate in the cytoplasm. fumarate reductase (EC 1.3.99.1), no gene assigned.
- Fumarate + H2O <-> L-malate in the cytoplasm. Fumarase (EC 4.2.1.2), encoded by 1248726.3.1294_36.peg. Rhea 12463; KEGG R01082; MetaNetX MNXR99705.
- L-malate + Ubiquinone-8 -> Oxaloacetate + Ubiquinol-8 in the cytoplasm. Malate dehydrogenase (ubiquinone 8 as acceptor) (EC 1.1.5.4), encoded by 1248726.3.103_40.peg. MetaNetX MNXR69427.